One subsystem of ecModel_batch (SysBioChalmers/EnzymeConstrained_humanModels), a genome-scale metabolic model of Homo sapiens: 289 reactions and 58 genes (part 1 of 2).

1. (arm)
   ATP + dUDP => pmet_HMR_4675  (mitochondria)
   Genes: NME1-NME2 or NME3 or NME4 or NME7 or NME6 or NME1 or NME2

2. (No1)
   1.0522e-06 prot_Q13232 [extracellular] + pmet_HMR_4675 [mitochondria] => ADP [mitochondria] + dUTP [mitochondria]
   Genes: NME3

3. Ribonucleoside-Diphosphate Reductase (reversible), EC 1.17.4.1
   dUTP + H2O + mitooxidized thioredoxin => thioredoxin + UTP  (mitochondria)

4. Ribonucleoside-Diphosphate Reductase, EC 1.17.4.1
   thioredoxin + UTP => dUTP + H2O + mitooxidized thioredoxin  (mitochondria)

5. (arm)
   dUTP + H2O => pmet_HMR_4643  (mitochondria)
   Genes: ITPA or DUT

6. (No1)
   4.2735e-07 prot_Q9BY32 [extracellular] + pmet_HMR_4643 [mitochondria] => dUMP [mitochondria] + H+ [mitochondria] + PPi [mitochondria]
   Genes: ITPA

7. (No2)
   pmet_HMR_4643 [mitochondria] + 3.0292e-05 prot_P33316 [extracellular] => dUMP [mitochondria] + H+ [mitochondria] + PPi [mitochondria]
   Genes: DUT

8. (arm)
   dUTP + H2O + oxidized thioredoxin => pmet_HMR_6621  (mitochondria)
   Genes: (TXN2 or TXN) and RRM2B and RRM1 and RRM2

9. (No1)
   0.00095785 prot_Q99757 [extracellular] + pmet_HMR_6621 [mitochondria] => thioredoxin [mitochondria] + UTP [mitochondria]
   Genes: TXN2

10. (reversible) (arm)
   thioredoxin + UTP => pmet_HMR_6621_REV  (mitochondria)
   Genes: (TXN2 or TXN) and RRM2B and RRM1 and RRM2

11. (reversible) (No1)
   0.00095785 prot_Q99757 [extracellular] + pmet_HMR_6621_REV [mitochondria] => dUTP [mitochondria] + H2O [mitochondria] + oxidized thioredoxin [mitochondria]
   Genes: TXN2

12. (reversible) (No2)
   0.00095785 prot_P10599 [extracellular] + 0.00095785 prot_P23921 [extracellular] + 0.00095785 prot_P31350 [extracellular] + 0.00095785 prot_Q7LG56 [extracellular] + pmet_HMR_6621_REV [mitochondria] => dUTP [mitochondria] + H2O [mitochondria] + oxidized thioredoxin [mitochondria]
   Genes: TXN and RRM2B and RRM1 and RRM2

13. (No2)
   0.00095785 prot_P10599 [extracellular] + 0.00095785 prot_P23921 [extracellular] + 0.00095785 prot_P31350 [extracellular] + 0.00095785 prot_Q7LG56 [extracellular] + pmet_HMR_6621 [mitochondria] => thioredoxin [mitochondria] + UTP [mitochondria]
   Genes: TXN and RRM2B and RRM1 and RRM2

14. (No2)
   1.0522e-06 prot_O00746 [extracellular] + pmet_HMR_4675 [mitochondria] => ADP [mitochondria] + dUTP [mitochondria]
   Genes: NME4

15. (No3)
   1.0522e-06 prot_Q9Y5B8 [extracellular] + pmet_HMR_4675 [mitochondria] => ADP [mitochondria] + dUTP [mitochondria]
   Genes: NME7

16. (No4)
   1.0522e-06 prot_O75414 [extracellular] + pmet_HMR_4675 [mitochondria] => ADP [mitochondria] + dUTP [mitochondria]
   Genes: NME6

17. (No5)
   1.0522e-06 prot_P15531 [extracellular] + pmet_HMR_4675 [mitochondria] => ADP [mitochondria] + dUTP [mitochondria]
   Genes: NME1

18. (No6)
   1.0522e-06 prot_P22392 [extracellular] + pmet_HMR_4675 [mitochondria] => ADP [mitochondria] + dUTP [mitochondria]
   Genes: NME2

19. (arm)
   H+ + NADPH + oxidized thioredoxin => pmet_HMR_3931  (cytosol)
   Genes: TXNRD2 or TXNRD3 or TXNRD1

20. (No1)
   pmet_HMR_3931 [cytosol] + 8.3417e-06 prot_Q9NNW7 [extracellular] => NADP+ [cytosol] + thioredoxin [cytosol]
   Genes: TXNRD2

21. (No2)
   pmet_HMR_3931 [cytosol] + 8.3417e-06 prot_Q86VQ6 [extracellular] => NADP+ [cytosol] + thioredoxin [cytosol]
   Genes: TXNRD3

22. (No3)
   pmet_HMR_3931 [cytosol] + 8.3417e-06 prot_Q16881 [extracellular] => NADP+ [cytosol] + thioredoxin [cytosol]
   Genes: TXNRD1

23. (No1)
   ADP [cytosol] + UDP [cytosol] + 1.4775e-06 prot_P30085 [extracellular] => ATP [cytosol] + UMP [cytosol]
   Genes: CMPK1

24. (arm)
   H2O + UMP => pmet_HMR_3970  (cytosol)
   Genes: NT5C2 or NT5C3A or NT5C or NT5E or NT5C3B or NT5M

25. (No1)
   9.6117e-07 prot_P49902 [extracellular] + pmet_HMR_3970 [cytosol] => Pi [cytosol] + uridine [cytosol]
   Genes: NT5C2

26. (arm)
   ITP + uridine => pmet_HMR_3969  (cytosol)
   Genes: UCK1 or UCK2

27. (No1)
   8.6806e-05 prot_Q9HA47 [extracellular] + pmet_HMR_3969 [cytosol] => H+ [cytosol] + IDP [cytosol] + UMP [cytosol]
   Genes: UCK1

28. (reversible) (No1)
   ATP [cytosol] + UMP [cytosol] + 1.4775e-06 prot_P30085 [extracellular] => ADP [cytosol] + UDP [cytosol]
   Genes: CMPK1

29. (No2)
   8.6806e-05 prot_Q9BZX2 [extracellular] + pmet_HMR_3969 [cytosol] => H+ [cytosol] + IDP [cytosol] + UMP [cytosol]
   Genes: UCK2

30. (No1)
   Pi [cytosol] + uridine [cytosol] + 7.7375e-06 prot_Q16831 [extracellular] => ribose-1-phosphate [cytosol] + uracil [cytosol]
   Genes: UPP1

31. (reversible) (No1)
   ribose-1-phosphate [cytosol] + uracil [cytosol] + 6.5591e-05 prot_Q16831 [extracellular] => Pi [cytosol] + uridine [cytosol]
   Genes: UPP1

32. (arm)
   ATP + uridine => pmet_HMR_5299  (cytosol)
   Genes: UCK1 or UCK2 or UCKL1

33. (No1)
   8.6806e-05 prot_Q9HA47 [extracellular] + pmet_HMR_5299 [cytosol] => ADP [cytosol] + H+ [cytosol] + UMP [cytosol]
   Genes: UCK1

34. (No2)
   8.6806e-05 prot_Q9BZX2 [extracellular] + pmet_HMR_5299 [cytosol] => ADP [cytosol] + H+ [cytosol] + UMP [cytosol]
   Genes: UCK2

35. (No3)
   8.6806e-05 prot_Q9NWZ5 [extracellular] + pmet_HMR_5299 [cytosol] => ADP [cytosol] + H+ [cytosol] + UMP [cytosol]
   Genes: UCKL1

36. (arm)
   dUTP + uridine => pmet_HMR_5352  (cytosol)
   Genes: UCK1 or UCK2 or UCKL1

37. (No1)
   8.6806e-05 prot_Q9HA47 [extracellular] + pmet_HMR_5352 [cytosol] => dUDP [cytosol] + H+ [cytosol] + UMP [cytosol]
   Genes: UCK1

38. (reversible) (arm)
   ATP + dUDP => pmet_HMR_4673_REV  (cytosol)
   Genes: NME1-NME2 or NME3 or NME4 or NME7 or NME6 or NME1 or NME2

39. (reversible) (No1)
   1.0522e-06 prot_Q13232 [extracellular] + pmet_HMR_4673_REV [cytosol] => ADP [cytosol] + dUTP [cytosol]
   Genes: NME3

40. (arm)
   ADP + dUTP => pmet_HMR_4673  (cytosol)
   Genes: NME1-NME2 or NME3 or NME4 or NME7 or NME6 or NME1 or NME2

41. (No1)
   1.9841e-07 prot_Q13232 [extracellular] + pmet_HMR_4673 [cytosol] => ATP [cytosol] + dUDP [cytosol]
   Genes: NME3

42. (No2)
   1.9841e-07 prot_O00746 [extracellular] + pmet_HMR_4673 [cytosol] => ATP [cytosol] + dUDP [cytosol]
   Genes: NME4

43. (No3)
   1.9841e-07 prot_Q9Y5B8 [extracellular] + pmet_HMR_4673 [cytosol] => ATP [cytosol] + dUDP [cytosol]
   Genes: NME7

44. (No4)
   1.9841e-07 prot_O75414 [extracellular] + pmet_HMR_4673 [cytosol] => ATP [cytosol] + dUDP [cytosol]
   Genes: NME6

45. (No5)
   1.9841e-07 prot_P15531 [extracellular] + pmet_HMR_4673 [cytosol] => ATP [cytosol] + dUDP [cytosol]
   Genes: NME1

46. (No6)
   1.9841e-07 prot_P22392 [extracellular] + pmet_HMR_4673 [cytosol] => ATP [cytosol] + dUDP [cytosol]
   Genes: NME2

47. (arm)
   cytidine + dUTP => pmet_HMR_4676  (cytosol)
   Genes: UCK1 or UCK2 or UCKL1

48. (No1)
   8.6806e-05 prot_Q9HA47 [extracellular] + pmet_HMR_4676 [cytosol] => CMP [cytosol] + dUDP [cytosol] + H+ [cytosol]
   Genes: UCK1

49. (No2)
   8.6806e-05 prot_Q9BZX2 [extracellular] + pmet_HMR_4676 [cytosol] => CMP [cytosol] + dUDP [cytosol] + H+ [cytosol]
   Genes: UCK2

50. (No3)
   8.6806e-05 prot_Q9NWZ5 [extracellular] + pmet_HMR_4676 [cytosol] => CMP [cytosol] + dUDP [cytosol] + H+ [cytosol]
   Genes: UCKL1

51. (reversible) (No2)
   1.0522e-06 prot_O00746 [extracellular] + pmet_HMR_4673_REV [cytosol] => ADP [cytosol] + dUTP [cytosol]
   Genes: NME4

52. (reversible) (No3)
   1.0522e-06 prot_Q9Y5B8 [extracellular] + pmet_HMR_4673_REV [cytosol] => ADP [cytosol] + dUTP [cytosol]
   Genes: NME7

53. (reversible) (No4)
   1.0522e-06 prot_O75414 [extracellular] + pmet_HMR_4673_REV [cytosol] => ADP [cytosol] + dUTP [cytosol]
   Genes: NME6

54. (reversible) (No5)
   1.0522e-06 prot_P15531 [extracellular] + pmet_HMR_4673_REV [cytosol] => ADP [cytosol] + dUTP [cytosol]
   Genes: NME1

55. (reversible) (No6)
   1.0522e-06 prot_P22392 [extracellular] + pmet_HMR_4673_REV [cytosol] => ADP [cytosol] + dUTP [cytosol]
   Genes: NME2

56. (No2)
   8.6806e-05 prot_Q9BZX2 [extracellular] + pmet_HMR_5352 [cytosol] => dUDP [cytosol] + H+ [cytosol] + UMP [cytosol]
   Genes: UCK2

57. (No3)
   8.6806e-05 prot_Q9NWZ5 [extracellular] + pmet_HMR_5352 [cytosol] => dUDP [cytosol] + H+ [cytosol] + UMP [cytosol]
   Genes: UCKL1

58. HMR_4343, EC 2.4.2.9
   PRPP + uracil => PPi + UMP  (cytosol)
   Genes: UPRT

59. (reversible) (No1)
   H+ [cytosol] + NADPH [cytosol] + uracil [cytosol] + 0.00017361 prot_Q12882 [extracellular] => 5,6-Dihydrouracil [cytosol] + NADP+ [cytosol]
   Genes: DPYD

60. HMR_4346, EC 3.5.2.2
   5,6-Dihydrouracil + H2O => 3-ureidopropionate + H+  (cytosol)
   Genes: DPYSL2 or DPYSL3

61. (No1)
   5,6-Dihydrouracil [cytosol] + NADP+ [cytosol] + 0.00069444 prot_Q12882 [extracellular] => H+ [cytosol] + NADPH [cytosol] + uracil [cytosol]
   Genes: DPYD

62. (No2)
   9.6117e-07 prot_Q9H0P0 [extracellular] + pmet_HMR_3970 [cytosol] => Pi [cytosol] + uridine [cytosol]
   Genes: NT5C3A

63. (No3)
   2.8607e-07 prot_Q8TCD5 [extracellular] + pmet_HMR_3970 [cytosol] => Pi [cytosol] + uridine [cytosol]
   Genes: NT5C

64. (No4)
   9.6117e-07 prot_P21589 [extracellular] + pmet_HMR_3970 [cytosol] => Pi [cytosol] + uridine [cytosol]
   Genes: NT5E

65. (No5)
   9.6117e-07 prot_Q969T7 [extracellular] + pmet_HMR_3970 [cytosol] => Pi [cytosol] + uridine [cytosol]
   Genes: NT5C3B

66. (No6)
   2.8607e-07 prot_Q9NPB1 [extracellular] + pmet_HMR_3970 [cytosol] => Pi [cytosol] + uridine [cytosol]
   Genes: NT5M

67. (No1)
   2 ATP [cytosol] + glutamine [cytosol] + H2O [cytosol] + HCO3- [cytosol] + 2.2222e-07 prot_P27708 [extracellular] => 2 ADP [cytosol] + carbamoyl-phosphate [cytosol] + glutamate [cytosol] + 2 H+ [cytosol] + Pi [cytosol]
   Genes: CAD

68. (reversible) (No1)
   aspartate [cytosol] + carbamoyl-phosphate [cytosol] + 1.0443e-07 prot_P27708 [extracellular] => H+ [cytosol] + N-carbamoyl-L-aspartate [cytosol] + Pi [cytosol]
   Genes: CAD

69. (No1)
   H+ [cytosol] + N-carbamoyl-L-aspartate [cytosol] + Pi [cytosol] + 0.00011201 prot_P27708 [extracellular] => aspartate [cytosol] + carbamoyl-phosphate [cytosol]
   Genes: CAD

70. (reversible) (No1)
   H+ [cytosol] + N-carbamoyl-L-aspartate [cytosol] + 0.00011201 prot_P27708 [extracellular] => (S)-dihydroorotate [cytosol] + H2O [cytosol]
   Genes: CAD

71. (No1)
   (S)-dihydroorotate [cytosol] + H2O [cytosol] + 0.00014854 prot_P27708 [extracellular] => H+ [cytosol] + N-carbamoyl-L-aspartate [cytosol]
   Genes: CAD

72. (No1)
   (S)-dihydroorotate [cytosol] + ubiquinone [mitochondria] + 3.23e-06 prot_Q02127 [extracellular] => orotate [cytosol] + ubiquinol [mitochondria]
   Genes: DHODH

73. (reversible) (No1)
   orotate [cytosol] + PRPP [cytosol] + 2.572e-05 prot_P11172 [extracellular] => orotidine-5-phosphate [cytosol] + PPi [cytosol]
   Genes: UMPS

74. (No1)
   H+ [cytosol] + orotidine-5-phosphate [cytosol] + 3.4294e-05 prot_P11172 [extracellular] => CO2 [cytosol] + UMP [cytosol]
   Genes: UMPS

75. (No1)
   orotidine-5-phosphate [cytosol] + PPi [cytosol] + 3.4294e-05 prot_P11172 [extracellular] => orotate [cytosol] + PRPP [cytosol]
   Genes: UMPS

76. (reversible) (No1)
   orotate [cytosol] + ubiquinol [mitochondria] + 3.7037e-06 prot_Q02127 [extracellular] => (S)-dihydroorotate [cytosol] + ubiquinone [mitochondria]
   Genes: DHODH

77. (arm)
   H2O + UDP => pmet_HMR_4059  (endoplasmic reticulum)
   Genes: ENTPD2 or CANT1 or ENTPD5 or ENTPD4 or ENTPD6

78. (No1)
   3.4336e-06 prot_Q9Y5L3 [extracellular] + pmet_HMR_4059 [endoplasmic reticulum] => H+ [endoplasmic reticulum] + Pi [endoplasmic reticulum] + UMP [endoplasmic reticulum]
   Genes: ENTPD2

79. (No2)
   1.1671e-06 prot_Q8WVQ1 [extracellular] + pmet_HMR_4059 [endoplasmic reticulum] => H+ [endoplasmic reticulum] + Pi [endoplasmic reticulum] + UMP [endoplasmic reticulum]
   Genes: CANT1

80. (No3)
   7.2527e-08 prot_O75356 [extracellular] + pmet_HMR_4059 [endoplasmic reticulum] => H+ [endoplasmic reticulum] + Pi [endoplasmic reticulum] + UMP [endoplasmic reticulum]
   Genes: ENTPD5

81. (No4)
   1.1671e-06 prot_Q9Y227 [extracellular] + pmet_HMR_4059 [endoplasmic reticulum] => H+ [endoplasmic reticulum] + Pi [endoplasmic reticulum] + UMP [endoplasmic reticulum]
   Genes: ENTPD4

82. (No5)
   1.1671e-06 prot_O75354 [extracellular] + pmet_HMR_4059 [endoplasmic reticulum] => H+ [endoplasmic reticulum] + Pi [endoplasmic reticulum] + UMP [endoplasmic reticulum]
   Genes: ENTPD6

83. (arm)
   H2O + UDP => pmet_HMR_4060  (extracellular)
   Genes: ENTPD2 or CANT1 or ENTPD5 or ENTPD4 or ENTPD6

84. (No1)
   3.4336e-06 prot_Q9Y5L3 + pmet_HMR_4060 => H+ + Pi + UMP  (extracellular)
   Genes: ENTPD2

85. (No2)
   1.1671e-06 prot_Q8WVQ1 + pmet_HMR_4060 => H+ + Pi + UMP  (extracellular)
   Genes: CANT1

86. (No3)
   7.2527e-08 prot_O75356 + pmet_HMR_4060 => H+ + Pi + UMP  (extracellular)
   Genes: ENTPD5

87. (No4)
   1.1671e-06 prot_Q9Y227 + pmet_HMR_4060 => H+ + Pi + UMP  (extracellular)
   Genes: ENTPD4

88. (No5)
   1.1671e-06 prot_O75354 + pmet_HMR_4060 => H+ + Pi + UMP  (extracellular)
   Genes: ENTPD6

89. (No1)
   H2O [cytosol] + UDP-glucose [cytosol] + 2.8637e-06 prot_O95848 [extracellular] => glucose-1-phosphate [cytosol] + 2 H+ [cytosol] + UMP [cytosol]
   Genes: NUDT14

90. (arm)
   CMP + H2O => pmet_HMR_4177  (cytosol)
   Genes: NT5C2 or NT5C3A or NT5C or NT5E or NT5C3B or RBAK or NT5M

91. (No1)
   9.6117e-07 prot_P49902 [extracellular] + pmet_HMR_4177 [cytosol] => cytidine [cytosol] + Pi [cytosol]
   Genes: NT5C2

92. (arm)
   cytidine + GTP => pmet_HMR_4182  (cytosol)
   Genes: FAM20B or FN3KRP or NOL9 or FN3K or FGGY

93. (No1)
   pmet_HMR_4182 [cytosol] + 8.6806e-05 prot_O75063 [extracellular] => CMP [cytosol] + GDP [cytosol] + H+ [cytosol]
   Genes: FAM20B

94. (No2)
   pmet_HMR_4182 [cytosol] + 8.6806e-05 prot_Q9HA64 [extracellular] => CMP [cytosol] + GDP [cytosol] + H+ [cytosol]
   Genes: FN3KRP

95. (No3)
   pmet_HMR_4182 [cytosol] + 8.6806e-05 prot_Q5SY16 [extracellular] => CMP [cytosol] + GDP [cytosol] + H+ [cytosol]
   Genes: NOL9

96. (No4)
   pmet_HMR_4182 [cytosol] + 8.6806e-05 prot_Q9H479 [extracellular] => CMP [cytosol] + GDP [cytosol] + H+ [cytosol]
   Genes: FN3K

97. (No5)
   pmet_HMR_4182 [cytosol] + 8.6806e-05 prot_Q96C11 [extracellular] => CMP [cytosol] + GDP [cytosol] + H+ [cytosol]
   Genes: FGGY

98. (No1)
   cytidine [cytosol] + H2O [cytosol] + 5.787e-05 prot_P32320 [extracellular] => NH3 [cytosol] + uridine [cytosol]
   Genes: CDA

99. (No2)
   9.6117e-07 prot_Q9H0P0 [extracellular] + pmet_HMR_4177 [cytosol] => cytidine [cytosol] + Pi [cytosol]
   Genes: NT5C3A

100. (No3)
   2.8607e-07 prot_Q8TCD5 [extracellular] + pmet_HMR_4177 [cytosol] => cytidine [cytosol] + Pi [cytosol]
   Genes: NT5C

101. (No4)
   9.6117e-07 prot_P21589 [extracellular] + pmet_HMR_4177 [cytosol] => cytidine [cytosol] + Pi [cytosol]
   Genes: NT5E

102. (No5)
   9.6117e-07 prot_Q969T7 [extracellular] + pmet_HMR_4177 [cytosol] => cytidine [cytosol] + Pi [cytosol]
   Genes: NT5C3B

103. (No6)
   2.8607e-07 prot_Q9NYW8 [extracellular] + pmet_HMR_4177 [cytosol] => cytidine [cytosol] + Pi [cytosol]
   Genes: RBAK

104. (No7)
   2.8607e-07 prot_Q9NPB1 [extracellular] + pmet_HMR_4177 [cytosol] => cytidine [cytosol] + Pi [cytosol]
   Genes: NT5M

105. (arm)
   CMP + H2O => pmet_HMR_4179  (extracellular)
   Genes: NT5C2 or NT5C3A or NT5C or NT5E or NT5C3B or RBAK or NT5M

106. (No1)
   9.6117e-07 prot_P49902 + pmet_HMR_4179 => cytidine + Pi  (extracellular)
   Genes: NT5C2

107. (No2)
   9.6117e-07 prot_Q9H0P0 + pmet_HMR_4179 => cytidine + Pi  (extracellular)
   Genes: NT5C3A

108. (No3)
   2.8607e-07 prot_Q8TCD5 + pmet_HMR_4179 => cytidine + Pi  (extracellular)
   Genes: NT5C

109. (No4)
   9.6117e-07 prot_P21589 + pmet_HMR_4179 => cytidine + Pi  (extracellular)
   Genes: NT5E

110. (No5)
   9.6117e-07 prot_Q969T7 + pmet_HMR_4179 => cytidine + Pi  (extracellular)
   Genes: NT5C3B

111. (No6)
   2.8607e-07 prot_Q9NYW8 + pmet_HMR_4179 => cytidine + Pi  (extracellular)
   Genes: RBAK

112. (No7)
   2.8607e-07 prot_Q9NPB1 + pmet_HMR_4179 => cytidine + Pi  (extracellular)
   Genes: NT5M

113. (No1)
   H2O + UTP + 2.924e-06 prot_Q9BY32 => H+ + PPi + UMP  (extracellular)
   Genes: ITPA

114. (No1)
   H+ [mitochondria] + NADH [mitochondria] + thymine [mitochondria] + 0.00024958 prot_Q12882 [extracellular] => dihydrothymine [mitochondria] + NAD+ [mitochondria]
   Genes: DPYD

115. (arm)
   thioredoxin + UTP => pmet_HMR_6622  (nucleus)
   Genes: (TXN2 or TXN) and RRM2B and RRM1 and RRM2

116. (No1)
   0.00095785 prot_Q99757 [extracellular] + pmet_HMR_6622 [nucleus] => dUTP [nucleus] + H2O [nucleus] + oxidized thioredoxin [nucleus]
   Genes: TXN2

117. (No2)
   0.00095785 prot_P10599 [extracellular] + 0.00095785 prot_P23921 [extracellular] + 0.00095785 prot_P31350 [extracellular] + 0.00095785 prot_Q7LG56 [extracellular] + pmet_HMR_6622 [nucleus] => dUTP [nucleus] + H2O [nucleus] + oxidized thioredoxin [nucleus]
   Genes: TXN and RRM2B and RRM1 and RRM2

118. (No1)
   deoxyuridine [mitochondria] + dGTP [mitochondria] + 5.2411e-05 prot_O00142 [extracellular] => dGDP [mitochondria] + dUMP [mitochondria] + H+ [mitochondria]
   Genes: TK2

119. (reversible) (arm)
   ATP + UDP => pmet_HMR_4006_REV  (cytosol)
   Genes: NME1-NME2 or NME3 or NME4 or NME7 or NME6 or NME1 or NME2

120. (reversible) (No1)
   1.0522e-06 prot_Q13232 [extracellular] + pmet_HMR_4006_REV [cytosol] => ADP [cytosol] + UTP [cytosol]
   Genes: NME3

121. (arm)
   ADP + UTP => pmet_HMR_4006  (cytosol)
   Genes: NME1-NME2 or NME3 or NME4 or NME7 or NME6 or NME1 or NME2

122. (No1)
   1.9841e-07 prot_Q13232 [extracellular] + pmet_HMR_4006 [cytosol] => ATP [cytosol] + UDP [cytosol]
   Genes: NME3

123. (No2)
   1.9841e-07 prot_O00746 [extracellular] + pmet_HMR_4006 [cytosol] => ATP [cytosol] + UDP [cytosol]
   Genes: NME4

124. (No3)
   1.9841e-07 prot_Q9Y5B8 [extracellular] + pmet_HMR_4006 [cytosol] => ATP [cytosol] + UDP [cytosol]
   Genes: NME7

125. (No4)
   1.9841e-07 prot_O75414 [extracellular] + pmet_HMR_4006 [cytosol] => ATP [cytosol] + UDP [cytosol]
   Genes: NME6

126. (No5)
   1.9841e-07 prot_P15531 [extracellular] + pmet_HMR_4006 [cytosol] => ATP [cytosol] + UDP [cytosol]
   Genes: NME1

127. (No6)
   1.9841e-07 prot_P22392 [extracellular] + pmet_HMR_4006 [cytosol] => ATP [cytosol] + UDP [cytosol]
   Genes: NME2

128. (arm)
   ATP + NH3 + UTP => pmet_HMR_4032  (cytosol)
   Genes: CTPS2 or CTPS1

129. (No1)
   pmet_HMR_4032 [cytosol] + 1.9841e-05 prot_Q9NRF8 [extracellular] => ADP [cytosol] + CTP [cytosol] + H+ [cytosol] + Pi [cytosol]
   Genes: CTPS2

130. (arm)
   ADP + CTP => pmet_HMR_4028  (cytosol)
   Genes: NME1-NME2 or NME3 or NME4 or NME7 or NME6 or NME1 or NME2

131. (No1)
   1.213e-06 prot_Q13232 [extracellular] + pmet_HMR_4028 [cytosol] => ATP [cytosol] + CDP [cytosol]
   Genes: NME3

132. (reversible) (arm)
   ATP + CDP => pmet_HMR_4028_REV  (cytosol)
   Genes: NME1-NME2 or NME3 or NME4 or NME7 or NME6 or NME1 or NME2

133. (reversible) (No1)
   1.0522e-06 prot_Q13232 [extracellular] + pmet_HMR_4028_REV [cytosol] => ADP [cytosol] + CTP [cytosol]
   Genes: NME3

134. (reversible) (No2)
   1.0522e-06 prot_O00746 [extracellular] + pmet_HMR_4028_REV [cytosol] => ADP [cytosol] + CTP [cytosol]
   Genes: NME4

135. (reversible) (No3)
   1.0522e-06 prot_Q9Y5B8 [extracellular] + pmet_HMR_4028_REV [cytosol] => ADP [cytosol] + CTP [cytosol]
   Genes: NME7

136. (reversible) (No4)
   1.0522e-06 prot_O75414 [extracellular] + pmet_HMR_4028_REV [cytosol] => ADP [cytosol] + CTP [cytosol]
   Genes: NME6

137. (reversible) (No5)
   1.0522e-06 prot_P15531 [extracellular] + pmet_HMR_4028_REV [cytosol] => ADP [cytosol] + CTP [cytosol]
   Genes: NME1

138. (reversible) (No6)
   1.0522e-06 prot_P22392 [extracellular] + pmet_HMR_4028_REV [cytosol] => ADP [cytosol] + CTP [cytosol]
   Genes: NME2

139. (No2)
   1.213e-06 prot_O00746 [extracellular] + pmet_HMR_4028 [cytosol] => ATP [cytosol] + CDP [cytosol]
   Genes: NME4

140. (No3)
   1.213e-06 prot_Q9Y5B8 [extracellular] + pmet_HMR_4028 [cytosol] => ATP [cytosol] + CDP [cytosol]
   Genes: NME7

141. (No4)
   1.213e-06 prot_O75414 [extracellular] + pmet_HMR_4028 [cytosol] => ATP [cytosol] + CDP [cytosol]
   Genes: NME6

142. (No5)
   1.213e-06 prot_P15531 [extracellular] + pmet_HMR_4028 [cytosol] => ATP [cytosol] + CDP [cytosol]
   Genes: NME1

143. (No6)
   1.213e-06 prot_P22392 [extracellular] + pmet_HMR_4028 [cytosol] => ATP [cytosol] + CDP [cytosol]
   Genes: NME2

144. (No2)
   pmet_HMR_4032 [cytosol] + 1.9841e-05 prot_P17812 [extracellular] => ADP [cytosol] + CTP [cytosol] + H+ [cytosol] + Pi [cytosol]
   Genes: CTPS1

145. (arm)
   ATP + glutamine + H2O + UTP => pmet_HMR_4194  (cytosol)
   Genes: CTPS2 or CTPS1

Subsystem: Pyrimidine metabolism